A KEGG organism pathway
Organism: Sphingomonas naphthae (Prokaryotes > Bacteria > Alphaproteobacteria > Sphingomonas) (part 1 of 3)
Projected from a reference pathway through KEGG orthologs, so not all of it need apply to this organism.

Reaction sequence 1
Step 1: Pyruvate <=> (S)-2-Acetolactate. (S)-2-Acetolactate + CO2 <=> 2 Pyruvate (R00226, EC 2.2.1.6). Catalysed by acetolactate synthase I/II/III large subunit: PQ455_04640, ilvB (PQ455_04730), PQ455_08115, PQ455_14965; acetolactate synthase I/III small subunit: ilvN (PQ455_14960).
Step 2: (S)-2-Acetolactate <=> 3-Hydroxy-3-methyl-2-oxobutanoic acid (R05071, EC 1.1.1.86). Catalysed by ketol-acid reductoisomerase: ilvC (PQ455_14955).
Step 3: 3-Hydroxy-3-methyl-2-oxobutanoic acid <=> (R)-2,3-Dihydroxy-3-methylbutanoate. (R)-2,3-Dihydroxy-3-methylbutanoate + NADP+ <=> 3-Hydroxy-3-methyl-2-oxobutanoic acid + NADPH + H+ (R04440, EC 1.1.1.86). Catalysed by ketol-acid reductoisomerase: ilvC.
Alternative to steps 2-3: (S)-2-Acetolactate => (R)-2,3-Dihydroxy-3-methylbutanoate. (R)-2,3-Dihydroxy-3-methylbutanoate + NADP+ <=> (S)-2-Acetolactate + NADPH + H+ (R04439, EC 1.1.1.86). Catalysed by ketol-acid reductoisomerase: ilvC.
Step 4: (R)-2,3-Dihydroxy-3-methylbutanoate <=> 3-Methyl-2-oxobutanoic acid. (R)-2,3-Dihydroxy-3-methylbutanoate <=> 3-Methyl-2-oxobutanoic acid + H2O (R04441, EC 4.2.1.9). Catalysed by dihydroxy-acid dehydratase: PQ455_04350, ilvD (PQ455_09985).
Step 5: 3-Methyl-2-oxobutanoic acid <=> L-Valine. L-Valine + 2-Oxoglutarate <=> 3-Methyl-2-oxobutanoic acid + L-Glutamate (R01214, EC 2.6.1.42). Catalysed by branched-chain amino acid aminotransferase: PQ455_00880.
Step 6: New starting compound: 2-Oxobutanoate <=> (S)-2-Aceto-2-hydroxybutanoate. Pyruvate + 2-Oxobutanoate <=> (S)-2-Aceto-2-hydroxybutanoate + CO2 (R08648, EC 2.2.1.6). Catalysed by acetolactate synthase I/II/III large subunit: PQ455_04640, ilvB, PQ455_08115, PQ455_14965; acetolactate synthase I/III small subunit: ilvN.
Step 7: (S)-2-Aceto-2-hydroxybutanoate <=> (R)-3-Hydroxy-3-methyl-2-oxopentanoate (R05069, EC 1.1.1.86). Catalysed by ketol-acid reductoisomerase: ilvC.
Step 8: (R)-3-Hydroxy-3-methyl-2-oxopentanoate <=> (R)-2,3-Dihydroxy-3-methylpentanoate. (R)-2,3-Dihydroxy-3-methylpentanoate + NADP+ <=> (R)-3-Hydroxy-3-methyl-2-oxopentanoate + NADPH + H+ (R05068, EC 1.1.1.86). Catalysed by ketol-acid reductoisomerase: ilvC.
Step 9: (R)-2,3-Dihydroxy-3-methylpentanoate <=> (S)-3-Methyl-2-oxopentanoic acid. (R)-2,3-Dihydroxy-3-methylpentanoate <=> (S)-3-Methyl-2-oxopentanoic acid + H2O (R05070, EC 4.2.1.9). Catalysed by dihydroxy-acid dehydratase: PQ455_04350, ilvD.
Step 10: (S)-3-Methyl-2-oxopentanoic acid <=> L-Isoleucine. L-Isoleucine + 2-Oxoglutarate <=> (S)-3-Methyl-2-oxopentanoic acid + L-Glutamate (R02199, EC 2.6.1.42). Catalysed by branched-chain amino acid aminotransferase: PQ455_00880.

Reaction sequence 2
Step 1: 5-Phospho-alpha-D-ribose 1-diphosphate <=> 1-(5-Phospho-D-ribosyl)-ATP. 1-(5-Phospho-D-ribosyl)-ATP + Diphosphate <=> ATP + 5-Phospho-alpha-D-ribose 1-diphosphate (R01071, EC 2.4.2.17). Catalysed by ATP phosphoribosyltransferase: hisG (PQ455_01100); ATP phosphoribosyltransferase regulatory subunit: PQ455_06950.
Step 2: 1-(5-Phospho-D-ribosyl)-ATP <=> Phosphoribosyl-AMP. 1-(5-Phospho-D-ribosyl)-ATP + H2O <=> Phosphoribosyl-AMP + Diphosphate (R04035, EC 3.6.1.31). Catalysed by phosphoribosyl-ATP pyrophosphohydrolase: PQ455_14105.
Step 3: Phosphoribosyl-AMP <=> 5-(5-Phospho-D-ribosylaminoformimino)-1-(5-phosphoribosyl)-imidazole-4-carboxamide. Phosphoribosyl-AMP + H2O <=> 5-(5-Phospho-D-ribosylaminoformimino)-1-(5-phosphoribosyl)-imidazole-4-carboxamide (R04037, EC 3.5.4.19). Catalysed by phosphoribosyl-AMP cyclohydrolase: hisI (PQ455_12770).
Step 4: 5-(5-Phospho-D-ribosylaminoformimino)-1-(5-phosphoribosyl)-imidazole-4-carboxamide <=> N-(5'-Phospho-D-1'-ribulosylformimino)-5-amino-1-(5''-phospho-D-ribosyl)-4-imidazolecarboxamide (R04640, EC 5.3.1.16). Catalysed by phosphoribosylformimino-5-aminoimidazole carboxamide ribotide isomerase: hisA (PQ455_14115).
Step 5: N-(5'-Phospho-D-1'-ribulosylformimino)-5-amino-1-(5''-phospho-D-ribosyl)-4-imidazolecarboxamide <=> D-erythro-1-(Imidazol-4-yl)glycerol 3-phosphate. N-(5'-Phospho-D-1'-ribulosylformimino)-5-amino-1-(5''-phospho-D-ribosyl)-4-imidazolecarboxamide + L-Glutamine <=> D-erythro-1-(Imidazol-4-yl)glycerol 3-phosphate + 1-(5'-Phosphoribosyl)-5-amino-4-imidazolecarboxamide + L-Glutamate (R04558, EC 4.3.2.10). Catalysed by imidazole glycerol-phosphate synthase subunit HisF: hisF (PQ455_14110); imidazole glycerol-phosphate synthase subunit HisH: hisH (PQ455_14120).
Step 6: D-erythro-1-(Imidazol-4-yl)glycerol 3-phosphate <=> 3-(Imidazol-4-yl)-2-oxopropyl phosphate. D-erythro-1-(Imidazol-4-yl)glycerol 3-phosphate <=> 3-(Imidazol-4-yl)-2-oxopropyl phosphate + H2O (R03457, EC 4.2.1.19). Catalysed by imidazoleglycerol-phosphate dehydratase: hisB (PQ455_14125).
Step 7: 3-(Imidazol-4-yl)-2-oxopropyl phosphate <=> L-Histidinol phosphate. L-Histidinol phosphate + 2-Oxoglutarate <=> 3-(Imidazol-4-yl)-2-oxopropyl phosphate + L-Glutamate (R03243, EC 2.6.1.9). Catalysed by histidinol-phosphate aminotransferase: PQ455_00070, PQ455_00860, hisC (PQ455_01015).
Step 8: L-Histidinol phosphate <=> L-Histidinol. L-Histidinol phosphate + H2O <=> L-Histidinol + Orthophosphate (R03013, EC 3.1.3.15). Catalysed by histidinol-phosphatase: hisN (PQ455_15290).
Step 9: L-Histidinol <=> L-Histidinal. L-Histidinol + NAD+ <=> L-Histidinal + NADH + H+ (R03012, EC 1.1.1.23). Catalysed by histidinol dehydrogenase: hisD (PQ455_01095).
Step 10: L-Histidinal <=> L-Histidine. L-Histidinal + H2O + NAD+ <=> L-Histidine + NADH + H+ (R01163, EC 1.1.1.23). Catalysed by histidinol dehydrogenase: hisD.

Reaction sequence 3
Step 1: Phosphoenolpyruvate + D-Erythrose 4-phosphate <=> 2-Dehydro-3-deoxy-D-arabino-heptonate 7-phosphate. Phosphoenolpyruvate + D-Erythrose 4-phosphate + H2O <=> 2-Dehydro-3-deoxy-D-arabino-heptonate 7-phosphate + Orthophosphate (R01826, EC 2.5.1.54). Catalysed by 3-deoxy-7-phosphoheptulonate synthase: PQ455_09075.
Step 2: 2-Dehydro-3-deoxy-D-arabino-heptonate 7-phosphate <=> 3-Dehydroquinate. 2-Dehydro-3-deoxy-D-arabino-heptonate 7-phosphate <=> 3-Dehydroquinate + Orthophosphate (R03083, EC 4.2.3.4). Catalysed by 3-dehydroquinate synthase: aroB (PQ455_11595).
Step 3: 3-Dehydroquinate <=> 3-Dehydroshikimate. 3-Dehydroquinate <=> 3-Dehydroshikimate + H2O (R03084, EC 4.2.1.10). Catalysed by 3-dehydroquinate dehydratase II: aroQ (PQ455_09875), aroQ (PQ455_14655).
Step 4: 3-Dehydroshikimate <=> Shikimate. Shikimate + NADP+ <=> 3-Dehydroshikimate + NADPH + H+ (R02413, EC 1.1.1.25). Catalysed by shikimate dehydrogenase: aroE (PQ455_16960).
Step 5: Shikimate <=> Shikimate 3-phosphate. ATP + Shikimate <=> ADP + Shikimate 3-phosphate (R02412, EC 2.7.1.71). Catalysed by shikimate kinase: PQ455_11590.
Step 6: Shikimate 3-phosphate <=> 5-O-(1-Carboxyvinyl)-3-phosphoshikimate. Phosphoenolpyruvate + Shikimate 3-phosphate <=> Orthophosphate + 5-O-(1-Carboxyvinyl)-3-phosphoshikimate (R03460, EC 2.5.1.19). Catalysed by 3-phosphoshikimate 1-carboxyvinyltransferase: aroA (PQ455_06145).
Step 7: 5-O-(1-Carboxyvinyl)-3-phosphoshikimate <=> Chorismate. 5-O-(1-Carboxyvinyl)-3-phosphoshikimate <=> Chorismate + Orthophosphate (R01714, EC 4.2.3.5). Catalysed by chorismate synthase: aroC (PQ455_18255).

Reaction sequence 4
Step 1: Chorismate <=> Anthranilate. Chorismate + Ammonia <=> Anthranilate + Pyruvate + H2O (R00985, EC 4.1.3.27). Catalysed by anthranilate synthase component I: trpE (PQ455_06870); anthranilate synthase component II: PQ455_08800. Alternatively: Chorismate + L-Glutamine <=> Anthranilate + Pyruvate + L-Glutamate (R00986, EC 4.1.3.27). Catalysed by anthranilate synthase component I: trpE; anthranilate synthase component II: PQ455_08800.
Step 2: Anthranilate <=> N-(5-Phospho-D-ribosyl)anthranilate. N-(5-Phospho-D-ribosyl)anthranilate + Diphosphate <=> Anthranilate + 5-Phospho-alpha-D-ribose 1-diphosphate (R01073, EC 2.4.2.18). Catalysed by anthranilate phosphoribosyltransferase: trpD (PQ455_08805).
Step 3: N-(5-Phospho-D-ribosyl)anthranilate <=> 1-(2-Carboxyphenylamino)-1-deoxy-D-ribulose 5-phosphate (R03509, EC 5.3.1.24). Catalysed by phosphoribosylanthranilate isomerase: PQ455_08740.
Step 4: 1-(2-Carboxyphenylamino)-1-deoxy-D-ribulose 5-phosphate <=> Indoleglycerol phosphate. 1-(2-Carboxyphenylamino)-1-deoxy-D-ribulose 5-phosphate <=> Indoleglycerol phosphate + CO2 + H2O (R03508, EC 4.1.1.48). Catalysed by indole-3-glycerol phosphate synthase: trpC (PQ455_08810).
Step 5: Indoleglycerol phosphate <=> L-Tryptophan. L-Serine + Indoleglycerol phosphate <=> L-Tryptophan + D-Glyceraldehyde 3-phosphate + H2O (R02722, EC 4.2.1.20). Catalysed by tryptophan synthase alpha chain: trpA (PQ455_08750); tryptophan synthase beta chain: trpB (PQ455_08745).

Reaction sequence 5
Step 1: Acetyl-CoA + Oxaloacetate <=> Citrate. Citrate + CoA <=> Acetyl-CoA + H2O + Oxaloacetate (R00351, EC 2.3.3.1). Catalysed by citrate synthase: PQ455_09015.
Step 2: Citrate <=> cis-Aconitate. Citrate <=> cis-Aconitate + H2O (R01325, EC 4.2.1.3). Catalysed by aconitate hydratase: acnA (PQ455_18395); aconitate hydratase 2 / 2-methylisocitrate dehydratase: PQ455_16050.
Step 3: cis-Aconitate <=> Isocitrate. Isocitrate <=> cis-Aconitate + H2O (R01900, EC 4.2.1.3). Catalysed by aconitate hydratase: acnA; aconitate hydratase 2 / 2-methylisocitrate dehydratase: PQ455_16050.
Step 4: Isocitrate <=> Glyoxylate. Isocitrate <=> Succinate + Glyoxylate (R00479, EC 4.1.3.1). Catalysed by isocitrate/methylisocitrate lyase: PQ455_05725.
Step 5: Acetyl-CoA + Glyoxylate <=> (S)-Malate. (S)-Malate + CoA <=> Acetyl-CoA + H2O + Glyoxylate (R00472, EC 2.3.3.9). Catalysed by malate synthase: PQ455_06170.
Step 6: (S)-Malate <=> Oxaloacetate. (S)-Malate + NAD+ <=> Oxaloacetate + NADH + H+ (R00342, EC 1.1.1.37). Catalysed by malate dehydrogenase: mdh (PQ455_02290).

Reaction sequence 6
Step 1: L-Aspartate <=> 4-Phospho-L-aspartate. ATP + L-Aspartate <=> ADP + 4-Phospho-L-aspartate (R00480, EC 2.7.2.4). Catalysed by aspartate kinase: PQ455_08280.
Step 2: 4-Phospho-L-aspartate <=> L-Aspartate 4-semialdehyde. L-Aspartate 4-semialdehyde + Orthophosphate + NADP+ <=> 4-Phospho-L-aspartate + NADPH + H+ (R02291, EC 1.2.1.11). Catalysed by aspartate-semialdehyde dehydrogenase: PQ455_05220.
Step 3: L-Aspartate 4-semialdehyde <=> L-Homoserine. L-Homoserine + NAD+ <=> L-Aspartate 4-semialdehyde + NADH + H+ (R01773, EC 1.1.1.3). Catalysed by homoserine dehydrogenase: PQ455_14405. Alternatively: L-Homoserine + NADP+ <=> L-Aspartate 4-semialdehyde + NADPH + H+ (R01775, EC 1.1.1.3). Catalysed by homoserine dehydrogenase: PQ455_14405.
Step 4: L-Homoserine <=> O-Phospho-L-homoserine. ATP + L-Homoserine <=> ADP + O-Phospho-L-homoserine (R01771, EC 2.7.1.39). Catalysed by homoserine kinase type II: thrB (PQ455_09345).
Step 5: O-Phospho-L-homoserine <=> L-Threonine. O-Phospho-L-homoserine + H2O <=> L-Threonine + Orthophosphate (R01466, EC 4.2.3.1). Catalysed by threonine synthase: PQ455_09440, thrC (PQ455_15420).

Reaction sequence 7 (genes listed for only part of it)
Step 1: Geranylgeranyl diphosphate <=> Prephytoene diphosphate. 2 Geranylgeranyl diphosphate <=> Diphosphate + Prephytoene diphosphate (R02065, EC 2.5.1.32). Catalysed by 15-cis-phytoene synthase: PQ455_16885.
Step 2: Prephytoene diphosphate <=> 15-cis-Phytoene. Prephytoene diphosphate <=> Diphosphate + 15-cis-Phytoene (R04218, EC 2.5.1.32). Catalysed by 15-cis-phytoene synthase: PQ455_16885.
Step 3: 15-cis-Phytoene <=> 15,9'-dicis-Phytofluene. Reaction R09653. No gene is listed for this step.
Step 4: 15,9'-dicis-Phytofluene <=> 9,15,9'-tricis-zeta-Carotene. Reaction R09654. No gene is listed for this step.
Step 5: 9,15,9'-tricis-zeta-Carotene <=> 9,9'-dicis-zeta-Carotene. Reaction R09655. No gene is listed for this step.
Step 6: 9,9'-dicis-zeta-Carotene <=> 7,9,9'-tricis-Neurosporene. Reaction R09656. No gene is listed for this step.
Step 7: 7,9,9'-tricis-Neurosporene <=> 7,9,7',9'-tetracis-Lycopene. Reaction R09658. No gene is listed for this step.
Step 8: 7,9,7',9'-tetracis-Lycopene <=> Lycopene. Reaction R07512. No gene is listed for this step.
Step 9: From the product of step 2: 15-cis-Phytoene <=> all-trans-Phytofluene. 15-cis-Phytoene + Acceptor <=> all-trans-Phytofluene + Reduced acceptor (R09692, EC 1.3.99.28, 1.3.99.29, 1.3.99.31). Catalysed by phytoene desaturase: PQ455_16875.
Step 10: all-trans-Phytofluene <=> all-trans-zeta-Carotene. all-trans-Phytofluene + Acceptor <=> all-trans-zeta-Carotene + Reduced acceptor (R04787, EC 1.3.99.28, 1.3.99.29, 1.3.99.31). Catalysed by phytoene desaturase: PQ455_16875.
Step 11: all-trans-zeta-Carotene <=> all-trans-Neurosporene. all-trans-zeta-Carotene + Reduced acceptor + Oxygen <=> all-trans-Neurosporene + 2 H2O + Acceptor (R04798, EC 1.3.99.26, 1.3.99.28, 1.3.99.31). Catalysed by phytoene desaturase: PQ455_16875.
Step 12: all-trans-Neurosporene <=> Lycopene. all-trans-Neurosporene + Reduced acceptor + Oxygen <=> Lycopene + Acceptor + 2 H2O (R04800, EC 1.3.99.26, 1.3.99.31). Catalysed by phytoene desaturase: PQ455_16875.

Reaction sequence 8
Step 1: D-Glucose 1-phosphate <=> ADP-glucose. ATP + D-Glucose 1-phosphate <=> Diphosphate + ADP-glucose (R00948, EC 2.7.7.27). Catalysed by glucose-1-phosphate adenylyltransferase: glgC (PQ455_03500).
Step 2: ADP-glucose <=> Amylose. ADP-glucose + Amylose <=> ADP + Amylose (R02421, EC 2.4.1.21). Catalysed by starch synthase: glgA (PQ455_03505).
Step 3: Amylose <=> Starch (R02110, EC 2.4.1.18). Catalysed by 1,4-alpha-glucan branching enzyme: glgB (PQ455_03495).
Step 4: Starch <=> Maltodextrin. Starch + n H2O <=> (n+1) Maltodextrin (R11261, EC 3.2.1.68). Catalysed by isoamylase: glgX (PQ455_03490).
Step 5: Maltodextrin <=> 1-alpha-D-[(1->4)-alpha-D-Glucosyl](n-1)-alpha-D-glucopyranoside (R01824, EC 5.4.99.15). Catalysed by (1->4)-alpha-D-glucan 1-alpha-D-glucosylmutase: treY (PQ455_03475).
Step 6: 1-alpha-D-[(1->4)-alpha-D-Glucosyl](n-1)-alpha-D-glucopyranoside <=> alpha,alpha-Trehalose. 1-alpha-D-[(1->4)-alpha-D-Glucosyl](n-1)-alpha-D-glucopyranoside + H2O <=> alpha,alpha-Trehalose + Maltodextrin (R11256, EC 3.2.1.141). Catalysed by maltooligosyltrehalose trehalohydrolase: treZ (PQ455_03485).

Reaction sequence 9
Step 1: 3-Methyl-2-oxobutanoic acid + Acetyl-CoA <=> alpha-Isopropylmalate. alpha-Isopropylmalate + CoA <=> Acetyl-CoA + 3-Methyl-2-oxobutanoic acid + H2O (R01213, EC 2.3.3.13). Catalysed by 2-isopropylmalate synthase: PQ455_14255.
Step 2: alpha-Isopropylmalate <=> (2R,3S)-3-Isopropylmalate. alpha-Isopropylmalate <=> 2-Isopropylmaleate + H2O (R03968, EC 4.2.1.33). Catalysed by 3-isopropylmalate/(R)-2-methylmalate dehydratase large subunit: PQ455_04325, leuC (PQ455_06030); 3-isopropylmalate/(R)-2-methylmalate dehydratase small subunit: leuD (PQ455_04330), leuD (PQ455_06050). Then: (2R,3S)-3-Isopropylmalate <=> 2-Isopropylmaleate + H2O (R04001, EC 4.2.1.33). Catalysed by 3-isopropylmalate/(R)-2-methylmalate dehydratase large subunit: PQ455_04325, leuC; 3-isopropylmalate/(R)-2-methylmalate dehydratase small subunit: leuD.
Step 3: (2R,3S)-3-Isopropylmalate => 4-Methyl-2-oxopentanoate. (2R,3S)-3-Isopropylmalate + NAD+ <=> (2S)-2-Isopropyl-3-oxosuccinate + NADH + H+ (R04426, EC 1.1.1.85). Catalysed by 3-isopropylmalate dehydrogenase: leuB (PQ455_03160). Then: 4-Methyl-2-oxopentanoate + CO2 <=> (2S)-2-Isopropyl-3-oxosuccinate (R01652). Non-enzymatic.

Reaction sequence 10
Step 1: Lycopene <=> gamma-Carotene (R05341, EC 5.5.1.19). Catalysed by lycopene beta-cyclase: crtY (PQ455_16870).
Step 2: gamma-Carotene <=> beta-Carotene (R03824, EC 5.5.1.19). Catalysed by lycopene beta-cyclase: crtY.
Step 3: beta-Carotene <=> beta-Cryptoxanthin. beta-Carotene + 2 Reduced ferredoxin + H+ + Oxygen <=> beta-Cryptoxanthin + 2 Oxidized ferredoxin + H2O (R07558, EC 1.14.15.24). Catalysed by beta-carotene 3-hydroxylase: PQ455_16310.
Step 4: beta-Cryptoxanthin <=> Zeaxanthin. beta-Cryptoxanthin + 2 Reduced ferredoxin + H+ + Oxygen <=> Zeaxanthin + 2 Oxidized ferredoxin + H2O (R07559, EC 1.14.15.24). Catalysed by beta-carotene 3-hydroxylase: PQ455_16310.

Reaction sequence 11
Step 1: L-Serine <=> O-Acetyl-L-serine. L-Serine + Acetyl-CoA <=> O-Acetyl-L-serine + CoA (R00586, EC 2.3.1.30). Catalysed by serine O-acetyltransferase: PQ455_05655, PQ455_09435.
Step 2: O-Acetyl-L-serine + Hydrogen sulfide <=> L-Cysteine. O-Acetyl-L-serine + Hydrogen sulfide <=> L-Cysteine + Acetate (R00897, EC 2.5.1.47). Catalysed by cysteine synthase: cysK (PQ455_05050), PQ455_13885.

Reaction sequence 12 (genes listed for only part of it)
Step 1: GTP <=> 2,5-Diamino-6-(5-phospho-D-ribosylamino)pyrimidin-4(3H)-one. GTP + 4 H2O <=> Formate + 2,5-Diamino-6-(5-phospho-D-ribosylamino)pyrimidin-4(3H)-one + 2 Orthophosphate (R00425, EC 3.5.4.25). Catalysed by GTP cyclohydrolase II: ribA (PQ455_17730); 3,4-dihydroxy 2-butanone 4-phosphate synthase / GTP cyclohydrolase II: ribB (PQ455_15325).
Step 2: 2,5-Diamino-6-(5-phospho-D-ribosylamino)pyrimidin-4(3H)-one <=> 5-Amino-6-(5'-phosphoribosylamino)uracil. 2,5-Diamino-6-(5-phospho-D-ribosylamino)pyrimidin-4(3H)-one + H2O <=> 5-Amino-6-(5'-phosphoribosylamino)uracil + Ammonia (R03459, EC 3.5.4.26). Catalysed by diaminohydroxyphosphoribosylaminopyrimidine deaminase / 5-amino-6-(5-phosphoribosylamino)uracil reductase: ribD (PQ455_15315).
Step 3: 5-Amino-6-(5'-phosphoribosylamino)uracil <=> 5-Amino-6-(5'-phospho-D-ribitylamino)uracil. 5-Amino-6-(5'-phospho-D-ribitylamino)uracil + NADP+ <=> 5-Amino-6-(5'-phosphoribosylamino)uracil + NADPH + H+ (R03458, EC 1.1.1.193). Catalysed by diaminohydroxyphosphoribosylaminopyrimidine deaminase / 5-amino-6-(5-phosphoribosylamino)uracil reductase: ribD.
Step 4: 5-Amino-6-(5'-phospho-D-ribitylamino)uracil <=> 5-Amino-6-(1-D-ribitylamino)uracil. Reaction R07280. No gene is listed for this step.
Step 5: New starting compound: D-Ribulose 5-phosphate <=> L-3,4-Dihydroxybutan-2-one 4-phosphate. D-Ribulose 5-phosphate <=> L-3,4-Dihydroxybutan-2-one 4-phosphate + Formate (R07281, EC 4.1.99.12). Catalysed by 3,4-dihydroxy 2-butanone 4-phosphate synthase / GTP cyclohydrolase II: ribB.
Step 6: 5-Amino-6-(1-D-ribitylamino)uracil + L-3,4-Dihydroxybutan-2-one 4-phosphate <=> 6,7-Dimethyl-8-(D-ribityl)lumazine. 5-Amino-6-(1-D-ribitylamino)uracil + L-3,4-Dihydroxybutan-2-one 4-phosphate <=> 6,7-Dimethyl-8-(D-ribityl)lumazine + 2 H2O + Orthophosphate (R04457, EC 2.5.1.78). Catalysed by 6,7-dimethyl-8-ribityllumazine synthase: ribH (PQ455_15330).
Step 7: 6,7-Dimethyl-8-(D-ribityl)lumazine <=> Riboflavin. 2 6,7-Dimethyl-8-(D-ribityl)lumazine <=> Riboflavin + 5-Amino-6-(1-D-ribitylamino)uracil (R00066, EC 2.5.1.9). Catalysed by riboflavin synthase: PQ455_15320.
Step 8: Riboflavin <=> FMN. ATP + Riboflavin <=> ADP + FMN (R00549, EC 2.7.1.26). Catalysed by riboflavin kinase / FMN adenylyltransferase: PQ455_13105.
Step 9: FMN <=> FAD. ATP + FMN <=> Diphosphate + FAD (R00161, EC 2.7.7.2). Catalysed by riboflavin kinase / FMN adenylyltransferase: PQ455_13105.

Reaction sequence 13 (genes listed for only part of it)
Step 1: L-Glutamate <=> L-Glutamyl-tRNA(Glu). tRNA(Glu) + L-Glutamate + ATP <=> L-Glutamyl-tRNA(Glu) + Diphosphate + AMP (R05578, EC 6.1.1.17). Catalysed by glutamyl-tRNA synthetase: gltX (PQ455_09010), PQ455_15305.
Step 2: L-Glutamyl-tRNA(Glu) <=> (S)-4-Amino-5-oxopentanoate. Reaction R04109. No gene is listed for this step.
Step 3: (S)-4-Amino-5-oxopentanoate <=> 5-Aminolevulinate. 5-Aminolevulinate <=> (S)-4-Amino-5-oxopentanoate (R02272, EC 5.4.3.8). Catalysed by glutamate-1-semialdehyde 2,1-aminomutase: PQ455_11520.
Step 4: 5-Aminolevulinate <=> Porphobilinogen. 2 5-Aminolevulinate <=> Porphobilinogen + 2 H2O (R00036, EC 4.2.1.24). Catalysed by porphobilinogen synthase: hemB (PQ455_17870).
Step 5: Porphobilinogen <=> Hydroxymethylbilane. 4 Porphobilinogen + H2O <=> Hydroxymethylbilane + 4 Ammonia (R00084, EC 2.5.1.61). Catalysed by hydroxymethylbilane synthase: hemC (PQ455_16610).
Step 6: Hydroxymethylbilane <=> Uroporphyrinogen III. Hydroxymethylbilane <=> Uroporphyrinogen III + H2O (R03165, EC 4.2.1.75). Catalysed by uroporphyrinogen-III synthase: PQ455_16605.
Step 7: Uroporphyrinogen III <=> Coproporphyrinogen III. Uroporphyrinogen III <=> Coproporphyrinogen III + 4 CO2 (R03197, EC 4.1.1.37). Catalysed by uroporphyrinogen decarboxylase: hemE (PQ455_16975).
Step 8: Coproporphyrinogen III <=> Protoporphyrinogen IX. Coproporphyrinogen III + Oxygen <=> Protoporphyrinogen IX + 2 CO2 + 2 H2O (R03220, EC 1.3.3.3). Catalysed by coproporphyrinogen III oxidase: hemF (PQ455_12805).
Step 9: Protoporphyrinogen IX => Protoporphyrin. Protoporphyrinogen IX + 3 Acceptor <=> Protoporphyrin + 3 Reduced acceptor (R12605, EC 1.3.99.-). Catalysed by protoporphyrinogen IX oxidase: PQ455_16980.
Step 10: Protoporphyrin <=> Heme. Protoporphyrin + Fe2+ <=> Heme + 2 H+ (R00310, EC 4.98.1.1). Catalysed by protoporphyrin/coproporphyrin ferrochelatase: hemH (PQ455_03295).

Reaction sequence 14 (genes listed for only part of it)
Step 1: D-Glyceraldehyde 3-phosphate + Pyruvate <=> 1-Deoxy-D-xylulose 5-phosphate. Pyruvate + D-Glyceraldehyde 3-phosphate <=> 1-Deoxy-D-xylulose 5-phosphate + CO2 (R05636, EC 2.2.1.7). Catalysed by 1-deoxy-D-xylulose-5-phosphate synthase: dxs (PQ455_12130).
Step 2: 1-Deoxy-D-xylulose 5-phosphate <=> 2-C-Methyl-D-erythritol 4-phosphate. 2-C-Methyl-D-erythritol 4-phosphate + NADP+ <=> 1-Deoxy-D-xylulose 5-phosphate + NADPH + H+ (R05688, EC 1.1.1.267). Catalysed by 1-deoxy-D-xylulose-5-phosphate reductoisomerase: PQ455_07620.
Step 3: 2-C-Methyl-D-erythritol 4-phosphate <=> 4-(Cytidine 5'-diphospho)-2-C-methyl-D-erythritol. 2-C-Methyl-D-erythritol 4-phosphate + CTP <=> 4-(Cytidine 5'-diphospho)-2-C-methyl-D-erythritol + Diphosphate (R05633, EC 2.7.7.60). Catalysed by 2-C-methyl-D-erythritol 4-phosphate cytidylyltransferase / 2-C-methyl-D-erythritol 2,4-cyclodiphosphate synthase: PQ455_06560.
Step 4: 4-(Cytidine 5'-diphospho)-2-C-methyl-D-erythritol <=> 2-Phospho-4-(cytidine 5'-diphospho)-2-C-methyl-D-erythritol. 4-(Cytidine 5'-diphospho)-2-C-methyl-D-erythritol + ATP <=> 2-Phospho-4-(cytidine 5'-diphospho)-2-C-methyl-D-erythritol + ADP (R05634, EC 2.7.1.148). Catalysed by 4-diphosphocytidyl-2-C-methyl-D-erythritol kinase: PQ455_06215.
Step 5: 2-Phospho-4-(cytidine 5'-diphospho)-2-C-methyl-D-erythritol <=> 2-C-Methyl-D-erythritol 2,4-cyclodiphosphate. 2-Phospho-4-(cytidine 5'-diphospho)-2-C-methyl-D-erythritol <=> 2-C-Methyl-D-erythritol 2,4-cyclodiphosphate + CMP (R05637, EC 4.6.1.12). Catalysed by 2-C-methyl-D-erythritol 4-phosphate cytidylyltransferase / 2-C-methyl-D-erythritol 2,4-cyclodiphosphate synthase: PQ455_06560.
Step 6: 2-C-Methyl-D-erythritol 2,4-cyclodiphosphate <=> 1-Hydroxy-2-methyl-2-butenyl 4-diphosphate. 2-C-Methyl-D-erythritol 2,4-cyclodiphosphate + 2 Reduced ferredoxin <=> 1-Hydroxy-2-methyl-2-butenyl 4-diphosphate + H2O + 2 Oxidized ferredoxin (R08689, EC 1.17.7.1). Catalysed by (E)-4-hydroxy-3-methylbut-2-enyl-diphosphate synthase: ispG (PQ455_13935). Alternatively: 1-Hydroxy-2-methyl-2-butenyl 4-diphosphate + H2O + Oxidized flavodoxin <=> 2-C-Methyl-D-erythritol 2,4-cyclodiphosphate + Reduced flavodoxin (R10859, EC 1.17.7.3). Catalysed by (E)-4-hydroxy-3-methylbut-2-enyl-diphosphate synthase: ispG.
Step 7: 1-Hydroxy-2-methyl-2-butenyl 4-diphosphate <=> Isopentenyl diphosphate. 1-Hydroxy-2-methyl-2-butenyl 4-diphosphate + 2 Reduced ferredoxin + 2 H+ <=> Isopentenyl diphosphate + 2 Oxidized ferredoxin + H2O (R05884, EC 1.17.7.4). Catalysed by 4-hydroxy-3-methylbut-2-en-1-yl diphosphate reductase: ispH (PQ455_09340).
Step 8: Isopentenyl diphosphate <=> Dimethylallyl diphosphate. Reaction R01123. No gene is listed for this step.

Reaction sequence 15 (genes listed for only part of it)
Step 1: L-Aspartate <=> 4-Phospho-L-aspartate. Reaction R00480 (PQ455_08280), as in step 1 of reaction sequence 6.
Step 2: 4-Phospho-L-aspartate <=> L-Aspartate 4-semialdehyde. Reaction R02291 (PQ455_05220), as in step 2 of reaction sequence 6.
Step 3: L-Aspartate 4-semialdehyde <=> (2S,4S)-4-Hydroxy-2,3,4,5-tetrahydrodipicolinate. L-Aspartate 4-semialdehyde + Pyruvate <=> (2S,4S)-4-Hydroxy-2,3,4,5-tetrahydrodipicolinate + H2O (R10147, EC 4.3.3.7). Catalysed by 4-hydroxy-tetrahydrodipicolinate synthase: dapA (PQ455_06600).
Step 4: (2S,4S)-4-Hydroxy-2,3,4,5-tetrahydrodipicolinate <=> 2,3,4,5-Tetrahydrodipicolinate. 2,3,4,5-Tetrahydrodipicolinate + NAD+ + H2O <=> (2S,4S)-4-Hydroxy-2,3,4,5-tetrahydrodipicolinate + NADH + H+ (R04198, EC 1.17.1.8). Catalysed by 4-hydroxy-tetrahydrodipicolinate reductase: dapB (PQ455_05555). Alternatively: 2,3,4,5-Tetrahydrodipicolinate + NADP+ + H2O <=> (2S,4S)-4-Hydroxy-2,3,4,5-tetrahydrodipicolinate + NADPH + H+ (R04199, EC 1.17.1.8). Catalysed by 4-hydroxy-tetrahydrodipicolinate reductase: dapB.
Step 5: 2,3,4,5-Tetrahydrodipicolinate <=> LL-2,6-Diaminoheptanedioate. Reaction R07613. No gene is listed for this step.
Step 6: LL-2,6-Diaminoheptanedioate <=> meso-2,6-Diaminoheptanedioate (R02735, EC 5.1.1.7). Catalysed by diaminopimelate epimerase: dapF (PQ455_03595).
Step 7: meso-2,6-Diaminoheptanedioate <=> L-Lysine. meso-2,6-Diaminoheptanedioate <=> L-Lysine + CO2 (R00451, EC 4.1.1.20). Catalysed by diaminopimelate decarboxylase: lysA (PQ455_00535).

Reaction sequence 16 (genes listed for only part of it)
Step 1: L-Glutamyl-tRNA(Glu) <=> (S)-4-Amino-5-oxopentanoate. Reaction R04109. No gene is listed for this step.
Step 2: (S)-4-Amino-5-oxopentanoate <=> 5-Aminolevulinate. Reaction R02272 (PQ455_11520), as in step 3 of reaction sequence 13.
Step 3: 5-Aminolevulinate <=> Porphobilinogen. Reaction R00036 (hemB), as in step 4 of reaction sequence 13.
Step 4: Porphobilinogen <=> Hydroxymethylbilane. Reaction R00084 (hemC), as in step 5 of reaction sequence 13.
Step 5: Hydroxymethylbilane <=> Uroporphyrinogen III. Reaction R03165 (PQ455_16605), as in step 6 of reaction sequence 13.

This pathway is Biosynthesis of secondary metabolites - Sphingomonas naphthae.
KEGG pathway snap01110
Class: Pathway map
